Citrate cycle (TCA cycle) in an organism or community that the file does not name
Subsystem of 214675.23.man (O2U/Lepto-Gluc-Metab), a genome-scale metabolic model of an organism or community that the file does not name. It holds 12 reactions and 16 genes.
The model file names no subsystems; reactions are grouped by the subsystem or pathway that their identifiers have in BiGG, VMH, KEGG or MetaCyc, so a group may be only a fragment of its pathway.
Identifiers like lil:LA_1101 are KEGG genes, often of other species, which seem to stand in for this genome's matching genes.

1. Succinate Thiokinase, EC 6.2.1.5
   Succinate + ATP + CoA <=> Succinyl-CoA + ADP + Phosphate  (cytosol)
   Genes: lil:LA_1101 or lil:LA_1102

2. 2-oxoacid dehydrogenase family protein, EC 2.3.1.61
   Succinyl-CoA + Dihydrolipoamide-E <=> S-Succinyldihydrolipoamide-E + CoA  (cytosol)
   Genes: lis:LIL_11146

3. 2-oxoglutarate dehydrogenase E1 component, putative / oxoglutarate decarboxylase, putative / alpha-ketoglutaric dehydrogenase, putative, EC 1.2.4.2
   3-Carboxy-1-hydroxypropyl-ThPP + Enzyme N6-(lipoyl)lysine <=> S-Succinyldihydrolipoamide-E + TPP  (cytosol)
   Genes: lil:LA_1224

4. 2-Oxoglutarate Dehydrogenase E1 Component, Putative / Oxoglutarate Decarboxylase, Putative / Alpha-Ketoglutaric Dehydrogenase, Putative, EC 1.2.4.2
   2-Oxoglutarate + TPP + H+ => 3-Carboxy-1-hydroxypropyl-ThPP + CO2  (cytosol)
   Genes: lil:LA_1224

5. Complex_II, EC 1.3.5.1
   Q + Succinate <=> QH2 + Fumarate  (cytosol)
   Genes: lil:LA_1896 or caba:SBC2_75270 or lil:LA_1898 or lil:LA_1897

6. Fumarate Hydratase, EC 4.2.1.2
   L-Malate <=> H2O + Fumarate  (cytosol)
   Genes: lil:LA_0185

7. Malate Dehydrogenase (Nad), EC 1.1.1.299, 1.1.1.37
   NAD + L-Malate <=> NADH + Oxaloacetate + H+  (cytosol)
   Genes: lil:LA_2139

8. Citrate Synthase, EC 2.3.3.1, 2.3.3.16, 2.3.3.3
   H2O + Acetyl-CoA + Oxaloacetate => CoA + H+ + Citrate  (cytosol)
   Genes: lil:LA_0671 or lil:LA_0790

9. Aconitate Hydratase, EC 4.2.1.3, 4.2.1.4
   Citrate <=> H2O + cis-Aconitate  (cytosol)
   Genes: lil:LB_327 or hyf:DTO96_101282

10. Aconitate Hydratase, Cytoplasmic, Putative / Citrate Hydro-Lyase/Aconitase, Putative, EC 4.2.1.3
   cis-Aconitate + H2O <=> Isocitrate  (cytosol)
   Genes: lil:LB_327 or hyf:DTO96_101282

11. Isocitrate:Nadp+ Oxidoreductase, EC 1.1.1.42
   NADP + Isocitrate <=> NADPH + H+ + Oxalosuccinate  (cytosol)
   Genes: lil:LA_4171 or lil:LA_4067

12. IDH (ambiguous), EC 1.1.1.42, 4.1.1.-
   Oxalosuccinate + H+ => CO2 + 2-Oxoglutarate  (cytosol)
   Genes: lil:LA_4171 or lil:LA_4067

Genes: lil:LA_1101, lil:LA_1102, lil:LB_327, hyf:DTO96_101282, lil:LA_1896, caba:SBC2_75270, lil:LA_1898, lil:LA_1897, lil:LA_0185, lil:LA_0671, lil:LA_0790, lil:LA_4171, lil:LA_4067, lil:LA_2139, lil:LA_1224, lis:LIL_11146